A KEGG organism pathway
Organism: Halomonas sp. A020 (Prokaryotes > Bacteria > other Gammaproteobacteria > Halomonas)
Genes are placed on KEGG's reference pathway by orthology. The organism may not use every step.

Genes
mfd (HaloA020_26740): (GenBank) transcription-repair-coupling factor [K03723; EC 5.6.2.4]
uvrA (HaloA020_13190): (GenBank) UvrABC system protein A [K03701]
uvrB (HaloA020_30710): (GenBank) UvrABC system protein B [K03702]
uvrC (HaloA020_24380): (GenBank) UvrABC system protein C [K03703]
uvrD (HaloA020_10790): (GenBank) DNA helicase [K03657; EC 5.6.2.4]
HaloA020_33040: DNA helicase [K03657; EC 5.6.2.4]
polA (HaloA020_05420): (GenBank) DNA polymerase I [K02335; EC 2.7.7.7]
ligB (HaloA020_12430): (GenBank) DNA ligase B [K01972; EC 6.5.1.2]
ligA (HaloA020_19200): (GenBank) DNA ligase [K01972; EC 6.5.1.2]
HaloA020_14410: hypothetical protein [K10844; EC 5.6.2.3]

Name of this pathway: Nucleotide excision repair - Halomonas sp. A020
KEGG pathway haaz03420
Class: Genetic Information Processing > Replication and repair

Nucleotide excision repair (NER) is a mechanism to recognize and repair bulky DNA damage caused by compounds, environmental carcinogens, and exposure to UV-light. In humans hereditary defects in the NER pathway are linked to at least three diseases: xeroderma pigmentosum (XP), Cockayne syndrome (CS), and trichothiodystrophy (TTD). The repair of damaged DNA involves at least 30 polypeptides within two different sub-pathways of NER known as transcription-coupled repair (TCR-NER) and global genome repair (GGR-NER). TCR refers to the expedited repair of lesions located in the actively transcribed strand of genes by RNA polymerase II (RNAP II). In GGR-NER the first step of damage recognition involves XPC-hHR23B complex together with XPE complex (in prokaryotes, uvrAB complex). The following steps of GGR-NER and TCR-NER are similar.
